Histidine Metabolism in Klebsiella pneumoniae subsp. pneumoniae MGH 78578
Subsystem of iYL1228 (SophiaSantos/DesignOptimizationMicrobialCommunities), a genome-scale metabolic model of Klebsiella pneumoniae subsp. pneumoniae MGH 78578. It holds 15 reactions and 14 genes.

1. phosphoribosylpyrophosphate synthetase, EC 2.7.6.1
   alpha-D-Ribose 5-phosphate + ATP <=> AMP + H+ + 5-Phospho-alpha-D-ribose 1-diphosphate  (cytoplasm)
   Genes: KPN_02238

2. ATP phosphoribosyltransferase, EC 2.4.2.17
   ATP + 5-Phospho-alpha-D-ribose 1-diphosphate => Diphosphate + 1-(5-Phosphoribosyl)-ATP  (cytoplasm)
   Genes: KPN_02475

3. phosphoribosyl-ATP pyrophosphatase, EC 3.6.1.31
   H2O + 1-(5-Phosphoribosyl)-ATP => Diphosphate + 1-(5-Phosphoribosyl)-AMP + H+  (cytoplasm)
   Genes: KPN_02482

4. phosphoribosyl-AMP cyclohydrolase, EC 3.5.4.19
   1-(5-Phosphoribosyl)-AMP + H2O => 1-(5-Phosphoribosyl)-5-[(5-phosphoribosylamino)methylideneamino]imidazole-4-carboxamide  (cytoplasm)
   Genes: KPN_02482

5. 1-(5-phosphoribosyl)-5-[(5-phosphoribosylamino)methylideneamino)imidazole-4-carboxamide isomerase, EC 5.3.1.16
   1-(5-Phosphoribosyl)-5-[(5-phosphoribosylamino)methylideneamino]imidazole-4-carboxamide <=> 5-[(5-phospho-1-deoxyribulos-1-ylamino)methylideneamino]-1-(5-phosphoribosyl)imidazole-4-carboxamide  (cytoplasm)
   Genes: KPN_02480

6. Imidazole-glycerol-3-phosphate synthase, EC 2.4.2.-, 4.1.3.-, 4.3.2.
   L-Glutamine + 5-[(5-phospho-1-deoxyribulos-1-ylamino)methylideneamino]-1-(5-phosphoribosyl)imidazole-4-carboxamide => L-Glutamate + 5-Amino-1-(5-Phospho-D-ribosyl)imidazole-4-carboxamide + H+ + D-erythro-1-(Imidazol-4-yl)glycerol 3-phosphate  (cytoplasm)
   Genes: KPN_02479 and KPN_02481

7. imidazoleglycerol-phosphate dehydratase, EC 4.2.1.19
   D-erythro-1-(Imidazol-4-yl)glycerol 3-phosphate => 3-(Imidazol-4-yl)-2-oxopropyl phosphate + H2O  (cytoplasm)
   Genes: KPN_02478

8. histidinol-phosphate transaminase, EC 2.6.1.9
   L-Glutamate + 3-(Imidazol-4-yl)-2-oxopropyl phosphate => L-Histidinol phosphate + 2-Oxoglutarate  (cytoplasm)
   Genes: KPN_02477

9. histidinol-phosphatase, EC 3.1.3.15
   L-Histidinol phosphate + H2O => L-Histidinol + Phosphate  (cytoplasm)
   Genes: KPN_02478

10. histidinol dehydrogenase, EC 1.1.1.23
   L-Histidinol + 2 NAD+ + H2O => 3 H+ + 2 NADH + L-Histidine  (cytoplasm)
   Genes: KPN_02476

11. histidase r, EC 4.3.1.3
   L-Histidine <=> Urocanate + Ammonium  (cytoplasm)
   Genes: KPN_00796

12. urocanase, EC 4.2.1.49
   Urocanate + H2O => 4-Imidazolone-5-propanoate  (cytoplasm)
   Genes: KPN_00795

13. imidazolonepropionase, EC 3.5.2, 3.5.2.7
   4-Imidazolone-5-propanoate + H2O => N-Formimidoyl-L-glutamate + H+  (cytoplasm)
   Genes: KPN_00792

14. formimidoylglutamase, EC 3.5.3.8
   N-Formimidoyl-L-glutamate + H+ + H2O => L-Glutamate + Formamide  (cytoplasm)
   Genes: KPN_00793

15. formamidase, EC 3.5.1.49
   H2O + Formamide => Formate + Ammonium  (cytoplasm)
   Genes: KPN_01770

Genes: KPN_00793, KPN_02482, KPN_02480, KPN_02478, KPN_00792, KPN_02479, KPN_02481, KPN_02238, KPN_00795, KPN_02476, KPN_02475, KPN_02477, KPN_00796, KPN_01770